Exchange and demand reactions in Sphingomonas sp.
Subsystem of Sphingomonas_sp__MAG_01__testmultiplegenomes_RAST_fbamodel_SEED_model (TheMEMOLab/SalmonMicrobialGenomeAtlas_SMGA), a genome-scale metabolic model of Sphingomonas sp.. It holds 104 reactions.

Boundary reactions, extracellular_0, both ways: H+; Adenosine; Fumarate; Nitrite; Succinate; 4-Hydroxybenzoate; Deoxyuridine; PPi; Salicin; Cbl; Inosine; GLUM; D-Fructose; L-Glutamate; Na+; Ubiquinone-8; Ubiquinol-8; Cytidine; Ca2+; L-Leucine; Thymidine; D-Mannitol; NH3; Ni2+; Maltose; K+; Nicotinamide ribonucleotide; Phosphate; L-Methionine; Citrate; Deoxyadenosine; Uridine; Palmitate; Deoxycytidine; Sucrose; Dulcose; Xylose; L-Aspartate; N-Acetyl-D-glucosamine; Ursin; Deoxyguanosine; Glucuronate; Deoxyinosine; Sorbitol; D-Galacturonate; Heme; Mg; D-Mannose; Fe2+; Zn2+; fe3; Myristic acid; Mn2+; Co2+; Cl-; Cd2+; D-Malate; D-Glucose; Nitrate; TRHL; L-Fucose; Sulfate; L-Isoleucine; O2; Vitamin B12; L-Valine; ocdca; Methanol; L-Phenylalanine; Calomide; Enterobactin; Fe-enterochlin; CO2; Methane; H2; H2O; Spermidine; L-Alanine; L-Serine; PAN; L-Threonine; Niacin; L-Lysine; L-Histidine; L-Tryptophan; Glycine; L-Tyrosine; L-Cysteine; S-Adenosyl-L-methionine; L-Glutamine; L-Asparagine; Folate; Pyridoxal; Riboflavin; Thiamin; Putrescine; L-Arginine; L-Proline; BIOT; meso-2,6-Diaminopimelate; D-Arabinose; Cu2+.

Boundary reactions, cytosol_0, both ways: S-Adenosyl-4-methylthio-2-oxobutanoate; Biomass.